Tyrosine metabolism in Rickettsia typhi str. B9991CWPP
Subsystem of Path2Models BMID000000141485, a genome-scale metabolic model of Rickettsia typhi str. B9991CWPP. It holds 3 reactions and 1 gene.
The model assigns no subsystems; reactions are grouped by the KEGG pathway of their KEGG reaction, so a group may be only a fragment of its pathway. Arrows are two-way because the pipeline did not curate directions.

- 2-oxoglutarate + L-tyrosine zwitterion ⇌ 3-(4-hydroxyphenyl)pyruvate + L-glutamate in the intracellular. L-tyrosine:2-oxoglutarate aminotransferase (EC 2.6.1.1, 2.6.1.5, 2.6.1.57, 2.6.1.9), encoded by RTB9991CWPP_00215. KEGG R00734.
- H(+) + H2O + dioxygen + L-tyrosine zwitterion ⇌ H(+) + NH4(+) + 3-(4-hydroxyphenyl)pyruvate + hydrogen peroxide in the intracellular. L-Tyrosine:oxygen oxidoreductase (deaminating) (EC 1.4.3.2), encoded by RTB9991CWPP_00215. KEGG R00729.
- pyruvate + L-tyrosine zwitterion ⇌ 3-(4-hydroxyphenyl)pyruvate + L-alanine zwitterion in the intracellular. L-tyrosine:pyruvate aminotransferase (EC 2.6.1.58), encoded by RTB9991CWPP_00215. KEGG R09254.